very long chain fatty acid biosynthesis I in Phytophthora infestans
Subsystem of phaeogem Phytophthora infestans, a genome-scale metabolic model of Phytophthora infestans. It holds 4 reactions and 15 genes.

- a very-long-chain (3R)-3-hydroxyacyl-CoA → a very-long-chain (2E)-2-enoyl-CoA + H2O in the cytosol. very-long-chain 3-hydroxyacyl-CoA dehydratase, encoded by PITG_14831T0.
- H+ + a very-long-chain (2E)-2-enoyl-CoA + NADPH → NADP+ + a very-long-chain 2,3,4-saturated fatty acyl CoA in the cytosol. very-long-chain enoyl-CoA reductase, encoded by (PITG_04333T0) or (PITG_07839T0) or (PITG_11526T0).
- malonyl-CoA + a very-long-chain 2,3,4-saturated fatty acyl CoA → a very-long-chain oxoacyl-CoA + CO2 + CoA in the cytosol. very-long-chain 3-ketoacyl-CoA synthase, encoded by (PITG_13178T0 and PITG_16761T0 and PITG_13177T0 and PITG_16760T0) or (PITG_01411T0) or (PITG_01358T0) or (PITG_06910T0).
- a very-long-chain oxoacyl-CoA + NADPH + H+ → a very-long-chain (3R)-3-hydroxyacyl-CoA + NADP+ in the cytosol. acetoacetyl-CoA reductase, encoded by (PITG_05542T0) or (PITG_00127T0) or (PITG_02369T0 and PITG_02348T0).

Genes: PITG_14831T0, PITG_13178T0, PITG_16761T0, PITG_13177T0, PITG_16760T0, PITG_01411T0, PITG_01358T0, PITG_06910T0, PITG_05542T0, PITG_00127T0, PITG_02369T0, PITG_02348T0, PITG_04333T0, PITG_07839T0, PITG_11526T0